KBase model GCF_000208405.1: Riboflavin metabolism
Organism: Selenomonas sputigena ATCC 35185
9 reactions and 5 genes.
The model file names no subsystems; reactions are grouped by the subsystem or pathway that their identifiers have in BiGG, VMH, KEGG or MetaCyc, so a group may be only a fragment of its pathway.

reaction | equation | compartment | EC | gene rule | PMID
rxn05040_c0: D-ribulose 5-phosphate formate-lyase (L-3,4-dihydroxybutan-2-one 4-phosphate-forming) | D-Ribulose5-phosphate -> Formate + H+ + 3-4-dihydroxy-2-butanone4-phosphate | cytosol | 4.1.99.12 | SELSP_RS07585 | -
rxn03080_c0: 5-amino-6-(D-ribitylamino)uracil butanedionetransferase | 4--1-D-Ribitylamino-5-aminouracil + 3-4-dihydroxy-2-butanone4-phosphate <-> 2 H2O + Phosphate + H+ + 6-7-Dimethyl-8--1-D-ribityllumazine | cytosol | 2.5.1.78 | SELSP_RS07575 | -
rxn00048_c0: 6,7-Dimethyl-8-(1-D-ribityl)lumazine:6,7-dimethyl-8-(1-D-ribityl)lumazine 2,3-butanediyltransferase | H+ + 2 6-7-Dimethyl-8--1-D-ribityllumazine -> Riboflavin + 4--1-D-Ribitylamino-5-aminouracil | cytosol | 2.5.1.9 | SELSP_RS07590 | -
rxn00392_c0: ATP:riboflavin 5'-phosphotransferase | ATP + Riboflavin <-> ADP + FMN + H+ | cytosol | 2.7.1.26 | SELSP_RS05810 | -
rxn00122_c0: ATP:FMN adenylyltransferase | ATP + FMN -> PPi + FAD | cytosol | 2.7.7.2 | SELSP_RS05810 | -
rxn00300_c0: GTP 7,8-8,9-dihydrolase (diphosphate-forming) | 3 H2O + GTP -> PPi + Formate + 3 H+ + 2,5-Diamino-6-(5'-phosphoribosylamino)-4-pyrimidineone | cytosol | 3.5.4.25 | SELSP_RS07585 | -
rxn02475_c0: 2,5-Diamino-6-hydroxy-4-(5-phosphoribosylamino)-pyrimidine 2-aminohydrolase | H2O + H+ + 2,5-Diamino-6-(5'-phosphoribosylamino)-4-pyrimidineone -> NH3 + 5-Amino-6--5-phosphoribosylaminouracil | cytosol | 3.5.4.26 | SELSP_RS07595 | -
rxn02474_c0: 5-amino-6-(5-phosphoribitylamino)uracil:NADP+ 1'-oxidoreductase | NADP + 5-Amino-6--5-phosphoribitylaminouracil <-> NADPH + H+ + 5-Amino-6--5-phosphoribosylaminouracil | cytosol | 1.1.1.193 | SELSP_RS07595 | -
rxn05039_c0: pyrimidine phosphatase | H2O + 5-Amino-6--5-phosphoribitylaminouracil -> Phosphate + 4--1-D-Ribitylamino-5-aminouracil | cytosol | 3.1.3.-, 3.1.3.104 | - | -